Glyoxylate and dicarboxylate metabolism - Listeria monocytogenes J1816 (serotype 4b)
KEGG pathway lmoj00630
Organism: Listeria monocytogenes J1816 (serotype 4b) (Prokaryotes > Bacteria > Bacilli > Listeria)
Genes are placed on KEGG's reference pathway by orthology. The organism may not use every step.
Class: Metabolism > Carbohydrate metabolism

Reactions
- Acetyl-CoA => Acetoacetyl-CoA. 2 Acetyl-CoA <=> CoA + Acetoacetyl-CoA (R00238, EC 2.3.1.9). Catalysed by acetyl-CoA C-acetyltransferase: LM220_07892.
- Hydrogen peroxide => Oxygen. 2 Hydrogen peroxide <=> Oxygen + 2 H2O (R00009, EC 1.11.1.6). Catalysed by catalase: LM220_11417.
- Glycine => Ammonia. Glycine + Tetrahydrofolate + NAD+ <=> 5,10-Methylenetetrahydrofolate + Ammonia + CO2 + NADH + H+ (R01221, EC 1.4.1.27). Catalysed by glycine cleavage system P protein (glycine dehydrogenase) subunit 1: LM220_19400; glycine cleavage system P protein (glycine dehydrogenase) subunit 2: LM220_13655; dihydrolipoyl dehydrogenase: LM220_05987, LM220_19430; glycine cleavage system T protein (aminomethyltransferase): LM220_19395; glycine cleavage system H protein: LM220_09965.
- Acetyl-CoA + Oxaloacetate <=> Citrate. Citrate + CoA <=> Acetyl-CoA + H2O + Oxaloacetate (R00351, EC 2.3.3.5). Catalysed by 2-methylcitrate synthase: LM220_19720.
- Citrate <=> cis-Aconitate. Citrate <=> cis-Aconitate + H2O (R01325, EC 4.2.1.3). Catalysed by aconitate hydratase A / 2-methylisocitrate dehydratase: LM220_19840.
- cis-Aconitate <=> Isocitrate. Isocitrate <=> cis-Aconitate + H2O (R01900, EC 4.2.1.3). Catalysed by aconitate hydratase A / 2-methylisocitrate dehydratase: LM220_19840.
- Formate <=> CO2. Formate + NAD+ <=> H+ + CO2 + NADH (R00519, EC 1.17.1.9). Catalysed by formate dehydrogenase major subunit: LM220_08042.
- L-Glutamate => L-Glutamine. ATP + L-Glutamate + Ammonia <=> ADP + Orthophosphate + L-Glutamine (R00253, EC 6.3.1.2). Catalysed by glutamine synthetase: LM220_00855.
- D-Glycerate => 2-Phospho-D-glycerate. D-Glycerate + ATP <=> 2-Phospho-D-glycerate + ADP (R08572, EC 2.7.1.165). Catalysed by glycerate 2-kinase: LM220_21435, LM220_21540.
- Acetate => Acetyl-CoA. ATP + Acetate + CoA <=> AMP + Diphosphate + Acetyl-CoA (R00235, EC 6.2.1.1). Catalysed by acetyl-CoA synthetase: LM220_08665.

Modules complete in this genome
- Glycine cleavage system (M00621)
